One subsystem of 2702.475 (emmamglass/bacterialvaginosis_interactions), a genome-scale metabolic model of Gardnerella vaginalis: 8 reactions and 6 genes.
The model file names no subsystems; reactions are grouped by the subsystem or pathway that their identifiers have in BiGG, VMH, KEGG or MetaCyc, so a group may be only a fragment of its pathway.
Identifiers like gva:HMPREF0424_0240 are KEGG genes, often of other species, which seem to stand in for this genome's matching genes.

- UDP-MurNAc + NADP <=> UDP-N-acetylglucosamine enolpyruvate + NADPH + H+ in the cytosol. UDP-N-acetylmuramate:NADP+ oxidoreductase (EC 1.1.1.158, 1.3.1.98), encoded by gva:HMPREF0424_0240.
- UDP-MurNAc + NAD <=> NADH + H+ + UDP-N-acetylglucosamine enolpyruvate in the cytosol. UDP-N-acetylmuramate:NADP+ oxidoreductase (EC 1.1.1.158, 1.3.1.98), encoded by gva:HMPREF0424_0240.
- D-Glucosamine phosphate <=> D-Glucosamine1-phosphate in the cytosol. Phosphoglucosamine Mutase (EC 5.4.2.10), encoded by gva:HMPREF0424_1148.
- Acetyl-CoA + D-Glucosamine1-phosphate => CoA + H+ + N-Acetyl-D-glucosamine1-phosphate in the cytosol. Glucosamine-1-Phosphate N-Acetyltransferase (EC 2.3.1.157), encoded by gva:HMPREF0424_1013.
- N-Acetyl-D-glucosamine1-phosphate + UTP <=> PPi + UDP-N-acetylglucosamine in the cytosol. Udp-N-Acetylglucosamine Diphosphorylase (EC 2.7.7.23), encoded by gva:HMPREF0424_1013.
- UDP-N-acetylglucosamine + Phosphoenolpyruvate => UDP-N-acetylglucosamine enolpyruvate + Phosphate in the cytosol. Phosphoenolpyruvate:Udp-N-Acetyl-D-Glucosamine 1-Carboxyvinyl-Transferase (EC 2.5.1.7), encoded by gva:HMPREF0424_0206 or bcv:Bcav_3260.
- UDP-N-acetylglucosamine <=> UDP-N-acetyl-D-mannosamine in the cytosol. UDP-N-acetyl-D-glucosamine 2-epimerase (EC 5.1.3.14), no gene assigned.
- Chitobiose + H2O <=> 2 N-Acetyl-beta-D-glucosamine in the cytosol. chitobiose N-acetylglucosaminohydrolase (EC 3.2.1.52), encoded by vig:BKP57_05100.

Genes: gva:HMPREF0424_0240, gva:HMPREF0424_1148, gva:HMPREF0424_0206, bcv:Bcav_3260, vig:BKP57_05100, gva:HMPREF0424_1013

Subsystem: Amino sugar and nucleotide sugar metabolism